One subsystem of Path2Models BMID000000141802, a genome-scale metabolic model of Yersinia pestis KIM10+: 26 reactions and 16 genes.
The model assigns no subsystems; reactions are grouped by the KEGG pathway of their KEGG reaction, so a group may be only a fragment of its pathway. Arrows are two-way because the pipeline did not curate directions.

1. 5,10-Methylenetetrahydrofolate:dUMP C-methyltransferase, EC 2.1.1.45
   (6R)-5,10-methylenetetrahydrofolate + dUMP ⇌ dTMP + dihydrofolate(2-)  (intracellular)
   Genes: y3171
   KEGG R02101

2. 5,6,7,8-tetrahydrofolate:NAD+ oxidoreductase, EC 1.5.1.3
   H(+) + NADH(2-) + dihydrofolate(2-) ⇌ (6S)-5,6,7,8-tetrahydrofolate + NAD(+)  (intracellular)
   Genes: y3688
   KEGG R00936

3. dihydrofolate:NAD+ oxidoreductase, EC 1.5.1.3
   H(+) + NADH(2-) + folate ⇌ dihydrofolate(2-) + NAD(+)  (intracellular)
   Genes: y3688
   KEGG R02235

4. 5,6,7,8-tetrahydrofolate:NADP+ oxidoreductase, EC 1.5.1.3
   H(+) + dihydrofolate(2-) + NADPH ⇌ NADP(+) + (6S)-5,6,7,8-tetrahydrofolate  (intracellular)
   Genes: y3688
   KEGG R00939

5. dihydrofolate:NADP+ oxidoreductase, EC 1.5.1.3
   H(+) + NADPH + folate ⇌ dihydrofolate(2-) + NADP(+)  (intracellular)
   Genes: y3688
   KEGG R02236

6. 5-methyltetrahydrofolate:NADP+ oxidoreductase, EC 1.5.1.20, 1.7.99.5
   H(+) + (6R)-5,10-methylenetetrahydrofolate + NADPH ⇌ 5-methyltetrahydrofolate(2-) + NADP(+)  (intracellular)
   Genes: y0304 or y0548
   KEGG R01224

7. 5-Methyltetrahydrofolate:L-homocysteine S-methyltransferase, EC 2.1.1.13, 2.1.1.14
   L-methionine zwitterion + (6S)-5,6,7,8-tetrahydrofolate ⇌ homocysteine zwitterion + 5-methyltetrahydrofolate(2-)  (intracellular)
   Genes: y0020 or y0442
   KEGG R00946

8. 5-methyltetrahydrofolate:NAD+ oxidoreductase, EC 1.5.1.20
   H(+) + NADH(2-) + (6R)-5,10-methylenetetrahydrofolate ⇌ 5-methyltetrahydrofolate(2-) + NAD(+)  (intracellular)
   Genes: y0304 or y0548
   KEGG R07168

9. 5-methyltetrahydrofolate:ferredoxin oxidoreductase, EC 1.5.7.1
   2 H(+) + 2 reduced ferredoxin + (6R)-5,10-methylenetetrahydrofolate ⇌ 2 oxidized ferredoxin + 5-methyltetrahydrofolate(2-)  (intracellular)
   Genes: y0304 or y0548
   KEGG R01217

10. 5,6,7,8-tetrahydrofolate:NAD+ oxidoreductase, EC 1.5.1.3
   2 H(+) + 2 NADH(2-) + folate ⇌ (6S)-5,6,7,8-tetrahydrofolate + 2 NAD(+)  (intracellular)
   Genes: y3688
   KEGG R00937

11. 5,10-methylenetetrahydrofolate:NAD+ oxidoreductase, EC 1.5.1.15, 1.5.1.5
   (6R)-5,10-methylenetetrahydrofolate + NAD(+) ⇌ NADH(2-) + (6R)-5,10-methenyltetrahydrofolate  (intracellular)
   Genes: y1110
   KEGG R01218

12. R04326, EC 2.1.2.2
   H2O + N(1)-(5-phospho-D-ribosyl)glycinamide(1-) + (6R)-5,10-methenyltetrahydrofolate ⇌ 2 H(+) + N(2)-formyl-N(1)-(5-phospho-D-ribosyl)glycinamide(2-) + (6S)-5,6,7,8-tetrahydrofolate  (intracellular)
   Genes: y1406 or y2533
   KEGG R04326

13. 10-Formyltetrahydrofolate:5'-phosphoribosylglycinamide formyltransferase, EC 2.1.2.2
   H(+) + N(2)-formyl-N(1)-(5-phospho-D-ribosyl)glycinamide(2-) + (6S)-5,6,7,8-tetrahydrofolate ⇌ 10-formyltetrahydrofolate(2-) + N(1)-(5-phospho-D-ribosyl)glycinamide(1-)  (intracellular)
   Genes: y1406 or y2533 or y0502
   KEGG R04325

14. 10-Formyltetrahydrofolate:5'-phosphoribosyl-5-amino-4-imidazolecarboxamide formyltransferase, EC 2.1.2.3
   10-formyltetrahydrofolate(2-) + 5-amino-1-(5-phospho-D-ribosyl)imidazole-4-carboxamide(2-) ⇌ 5-formamido-1-(5-phospho-D-ribosyl)imidazole-4-carboxamide(2-) + (6S)-5,6,7,8-tetrahydrofolate  (intracellular)
   Genes: y0502 or y1406 or y2533
   KEGG R04560

15. 5,10-Methylenetetrahydrofolate:glycine hydroxymethyltransferase, EC 2.1.2.1
   (6R)-5,10-methylenetetrahydrofolate + H2O + glycine ⇌ L-serine + (6S)-5,6,7,8-tetrahydrofolate  (intracellular)
   Genes: y1322 or y3294
   KEGG R00945

16. S-aminomethyldihydrolipoylprotein:(6S)-tetrahydrofolate aminomethyltransferase (ammonia-forming), EC 2.1.2.10
   NH4(+) + dihydrolipoylprotein + (6R)-5,10-methylenetetrahydrofolate ⇌ (6S)-5,6,7,8-tetrahydrofolate + S(8)-aminomethyldihydrolipoylprotein  (intracellular)
   Genes: y3294 or y1322
   KEGG R04125

17. 10-Formyltetrahydrofolate amidohydrolase, EC 3.5.1.10
   H2O + 10-formyltetrahydrofolate(2-) ⇌ H(+) + formate + (6S)-5,6,7,8-tetrahydrofolate  (intracellular)
   Genes: y2150
   KEGG R00944

18. Formate:tetrahydrofolate ligase (ADP-forming), EC 3.5.4.9, 6.3.4.3
   ATP + formate + (6S)-5,6,7,8-tetrahydrofolate ⇌ 10-formyltetrahydrofolate(2-) + ADP + phosphate  (intracellular)
   Genes: y0502 or y1406 or y2533
   KEGG R00943

19. 5,10-Methenyltetrahydrofolate 5-hydrolase (decyclizing), EC 3.5.4.9, 6.3.4.3
   H2O + (6R)-5,10-methenyltetrahydrofolate ⇌ H(+) + 10-formyltetrahydrofolate(2-)  (intracellular)
   Genes: y1110
   KEGG R01655

20. 10-Formyltetrahydrofolate:L-methionyl-tRNA N-formyltransferase, EC 2.1.2.9
   (6S)-5,6,7,8-tetrahydrofolate + N-formylmethionyl-tRNA(fMet) ⇌ 10-formyltetrahydrofolate(2-) + Met-tRNA(Met)  (intracellular)
   Genes: y4022
   KEGG R03940

21. 5,6,7,8-tetrahydrofolate:NADP+ oxidoreductase, EC 1.5.1.3
   2 H(+) + 2 NADPH + folate ⇌ 2 NADP(+) + (6S)-5,6,7,8-tetrahydrofolate  (intracellular)
   Genes: y3688
   KEGG R00940

22. 5,10-methylenetetrahydrofolate:NADP+ oxidoreductase, EC 1.5.1.5
   (6R)-5,10-methylenetetrahydrofolate + NADP(+) ⇌ (6R)-5,10-methenyltetrahydrofolate + NADPH  (intracellular)
   Genes: y1110
   KEGG R01220

23. 5-Formyltetrahydrofolate cyclo-ligase (ADP-forming), EC 6.3.3.2
   H(+) + ATP + 5-Formyltetrahydrofolate ⇌ H(+) + (6R)-5,10-methenyltetrahydrofolate + ADP + phosphate  (intracellular)
   Genes: y3300
   KEGG R02301

24. S-Aminomethyldihydrolipoylprotein:(6S)-tetrahydrofolate aminomethyltransferase (ammonia-forming), EC 2.1.2.10
   H2O + (6R)-5,10-methenyltetrahydrofolate ⇌ H(+) + 5-Formyltetrahydrofolate  (intracellular)
   Genes: y3294
   KEGG R02300

25. 5-Formiminotetrahydrofolate:L-glutamate N-formiminotransferase, EC 2.1.2.5, 4.3.1.4
   L-glutamate + 5-formimidoyltetrahydrofolate(2-) ⇌ N-formimidoyl-L-glutamate(1-) + (6S)-5,6,7,8-tetrahydrofolate  (intracellular)
   Genes: y2341
   KEGG R02287

26. 5,10-Methylenetetrahydrofolate:D-alanine 2-hydroxymethyltransferase, EC 2.1.2.7
   D-alanine zwitterion + (6R)-5,10-methylenetetrahydrofolate + H2O ⇌ 2-methylserine zwitterion + (6S)-5,6,7,8-tetrahydrofolate  (intracellular)
   Genes: y1322 or y3294
   KEGG R01225

Genes: y1406, y2533, y0502, y3171, y1322, y3294, y0020, y0442, y2150, y3688, y0304, y0548, y1110, y3300, y4022, y2341

Subsystem: One carbon pool by folate